One subsystem of Alcanivorax-pacificus (paromita98/RECONSTRUCTION-OF-GENOME-SCALE-METABOLIC-MODEL), a genome-scale metabolic model of Isoalcanivorax pacificus: 14 reactions and 7 genes.

1. Acetyl-CoA:acetyl-CoA C-acetyltransferase, EC 2.3.1.16, 2.3.1.9
   2 Acetyl-CoA <=> CoA + Acetoacetyl-CoA  (cytosol)
   Genes: NZ_CP004387_1_1227813_1226635 or NZ_CP004387_1_124381_123227 or NZ_CP004387_1_2464386_2463169 or NZ_CP004387_1_2850928_2852100 or NZ_CP004387_1_2972515_2971325

2. (R)-3-Hydroxybutanoyl-CoA:NADP+ oxidoreductase, EC 1.1.1.36
   H+ + NADPH + Acetoacetyl-CoA => NADP + (R)-3-Hydroxybutanoyl-CoA  (cytosol)
   Genes: NZ_CP004387_1_2462977_2460977 or NZ_CP004387_1_2848754_2850901

3. (3R)-3-Hydroxybutanoyl-CoA hydro-lyase, EC 4.2.1.150
   (R)-3-Hydroxybutanoyl-CoA <=> H2O + Crotonyl-CoA  (cytosol)

4. (S)-3-Hydroxybutanoyl-CoA hydro-lyase, EC 4.2.1.150
   (S)-3-Hydroxybutyryl-CoA <=> H2O + Crotonyl-CoA  (cytosol)

5. rxn03874, EC 4.2.1.150
   H2O + H+ + Crotonyl-CoA <=> 3-Hydroxybutanoyl-CoA  (cytosol)

6. (S)-3-Hydroxybutanoyl-CoA:NADP+ oxidoreductase, EC 1.1.1.36
   2 H+ + NADPH + Acetoacetyl-CoA => NADP + 3-Hydroxybutanoyl-CoA  (cytosol)
   Genes: NZ_CP004387_1_2462977_2460977 or NZ_CP004387_1_2848754_2850901

7. 3_Hydroxybutyryl_CoA_reductase, EC 1.1.1.36
   NAD + M_3_Hydroxybutyryl_CoA <=> 2 H+ + NADH + Acetoacetyl-CoA  (cytosol)
   Genes: NZ_CP004387_1_2462977_2460977 or NZ_CP004387_1_2848754_2850901

8. butanoyl-CoA:acetyl-CoA C-butanoyltransferase, EC 2.3.1.16
   Acetyl-CoA + Butyryl-CoA <=> CoA + 3-Oxohexanoyl-CoA  (cytosol)

9. (3R)-3-Hydroxyacyl-CoA:NADP+ oxidoreductase, EC 1.1.1.36
   H+ + NADPH + 3-Oxohexanoyl-CoA <=> NADP + (R)-Hydroxyhexanoyl-CoA  (cytosol)
   Genes: NZ_CP004387_1_2462977_2460977 or NZ_CP004387_1_2848754_2850901

10. (3R)-3-Hydroxyacyl-CoA:NADP+ oxidoreductase, EC 1.1.1.36
   NADP + (R)-3-Hydroxyacyl-CoA <=> H+ + NADPH + 3-Oxoacyl-CoA  (cytosol)
   Genes: NZ_CP004387_1_2462977_2460977 or NZ_CP004387_1_2848754_2850901

11. (3R)-3-Hydroxyacyl-CoA:NADP+ oxidoreductase, EC 1.1.1.36
   H+ + NADPH + 3-Oxodecanoyl-CoA <=> NADP + (R)-Hydroxydecanoyl-CoA  (cytosol)
   Genes: NZ_CP004387_1_2462977_2460977 or NZ_CP004387_1_2848754_2850901

12. (R)-Hydroxyacyl-CoA:NADP oxidoreductase, EC 1.1.1.36
   H+ + NADPH + 3-Oxododecanoyl-CoA <=> NADP + (R)-3-Hydroxydodecanoyl-CoA  (cytosol)
   Genes: NZ_CP004387_1_2462977_2460977 or NZ_CP004387_1_2848754_2850901

13. (3R)-3-Hydroxyacyl-CoA:NADP+ oxidoreductase, EC 1.1.1.36
   H+ + NADPH + 3-Oxotetradecanoyl-CoA <=> NADP + (R)-3-hydroxytetradecanoyl-coa  (cytosol)
   Genes: NZ_CP004387_1_2462977_2460977 or NZ_CP004387_1_2848754_2850901

14. (3R)-3-Hydroxyacyl-CoA:NADP+ oxidoreductase, EC 1.1.1.36
   H+ + NADPH + 3-Oxooctanoyl-CoA <=> NADP + (R)-Hydroxyoctanoyl-CoA  (cytosol)
   Genes: NZ_CP004387_1_2462977_2460977 or NZ_CP004387_1_2848754_2850901

Genes: NZ_CP004387_1_1227813_1226635, NZ_CP004387_1_124381_123227, NZ_CP004387_1_2464386_2463169, NZ_CP004387_1_2850928_2852100, NZ_CP004387_1_2972515_2971325, NZ_CP004387_1_2462977_2460977, NZ_CP004387_1_2848754_2850901

Subsystem: PWY-8425